One subsystem of Hpylori_iIT341.v1 (cnapy-org/metabolic-pathway-maps), a genome-scale metabolic model of an organism or community that the file does not name: 20 reactions.
The model file names no subsystems; reactions are grouped by the subsystem or pathway that their identifiers have in BiGG, VMH, KEGG or MetaCyc, so a group may be only a fragment of its pathway.

1. ornithine transaminase, EC 2.6.1.13
   2-Oxoglutarate + Ornithine => L-Glutamate + L-Glutamate 5-semialdehyde  (cytosol)

2. _2,3-diketo-5-methylthio-1-phosphopentane degradation reaction
   2,3-diketo-5-methylthio-1-phosphopentane + H2O + O2 => 2-keto-4-methylthiobutyrate + Formate + 2 H+ + Phosphate  (cytosol)

3. _2-keto-4-methylthiobutyrate transamination
   2-keto-4-methylthiobutyrate + L-Glutamine + H+ => L-Glutamate + L-Methionine  (cytosol)

4. carbamoyl-phosphate synthase (glutamine-hydrolysing), EC 6.3.5.5
   2 ATP + L-Glutamine + H2O + Bicarbonate => 2 ADP + Carbamoyl phosphate + L-Glutamate + 2 H+ + Phosphate  (cytosol)

5. Adenosylmethionine decarboxylase
   S-Adenosyl-L-methionine + H+ <=> S-Adenosylmethioninamine + CO2  (cytosol)

6. spermidine synthase, EC 2.5.1.16
   S-Adenosylmethioninamine + Putrescine => 5-Methylthioadenosine + H+ + Spermidine  (cytosol)

7. methylthioadenosine nucleosidase, EC 3.2.2.16, 3.2.2.9
   5-Methylthioadenosine + H2O => 5-Methylthio-D-ribose + Adenine  (cytosol)

8. _5-methylthioribose kinase, EC 2.7.1.100
   5-Methylthio-D-ribose + ATP => 5-Methylthio-5-deoxy-D-ribose 1-phosphate + ADP + H+  (cytosol)

9. _5-methylthioribose-1-phosphate isomerase, EC 5.3.1.23
   5-Methylthio-5-deoxy-D-ribose 1-phosphate <=> 5-Methylthio-5-deoxy-D-ribulose 1-phosphate  (cytosol)

10. argininosuccinate synthase, EC 6.3.4.5
   L-Aspartate + ATP + L-Citrulline => AMP + N(omega)-(L-Arginino)succinate + H+ + Diphosphate  (cytosol)

11. argininosuccinate lyase, EC 4.3.2.1
   N(omega)-(L-Arginino)succinate <=> L-Arginine + Fumarate  (cytosol)

12. arginine decarboxylase, EC 4.1.1.19
   L-Arginine + H+ => Agmatine + CO2  (cytosol)

13. agmatinase, EC 3.5.3.11
   Agmatine + H2O => Putrescine + Urea  (cytosol)

14. L-hydroxyproline oxidase (NAD), EC 1.5.1.12, 1.5.1.2
   trans-4-Hydroxy-L-proline + NAD+ => L-1-Pyrroline-3-hydroxy-5-carboxylate + 2 H+ + NADH  (cytosol)

15. L-1-pyrroline-3-hydroxy-5-carboxylate dehydrogenase, EC 1.2.1.88, 1.5.1, 1.5.1.12
   L-1-Pyrroline-3-hydroxy-5-carboxylate + 2 H2O + NAD+ => L-erythro-4-Hydroxyglutamate + H+ + NADH  (cytosol)

16. L-erythro-4-Hydroxyglutamate:2-oxoglutarate aminotransferase, EC 2.6.1.23
   2-Oxoglutarate + L-erythro-4-Hydroxyglutamate => 4-Hydroxy-2-oxoglutarate + L-Glutamate  (cytosol)

17. L-hydroxyproline reductase (NAD), EC 1.5.1.12, 1.5.1.2
   L-1-Pyrroline-3-hydroxy-5-carboxylate + 2 H+ + NADH => trans-4-Hydroxy-L-proline + NAD+  (cytosol)

18. pyrroline-5-carboxylate reductase, EC 1.5.1.2
   1-Pyrroline-5-carboxylate + 2 H+ + NADPH => NADP+ + L-Proline  (cytosol)

19. Proline dehydrogenase, EC 1.5.-.-, 1.5.99.8
   FAD + L-Proline => 1-Pyrroline-5-carboxylate + FADH2 + H+  (cytosol)

20. _1-pyrroline-5-carboxylate dehydrogenase, EC 1.2.1.88, 1.5.1.12
   1-Pyrroline-5-carboxylate + 2 H2O + NAD+ => L-Glutamate + H+ + NADH  (cytosol)

Subsystem: Arginine and proline metabolism